AGORA2 Staphylococcus aureus subsp aureus str JKD6008: Vitamin B2 metabolism
Organism: Staphylococcus aureus subsp aureus str JKD6008
14 reactions and 13 genes.

1. 3,4-Dihydroxy-2-butanone-4-phosphate synthase (DB4PS), EC 4.1.99.12
   D-ribulose 5-phosphate(2-) → 3,4-dihydroxy-2-butanone 4-phosphate + Formate + H+  (cytosol)
   Genes: 546342.4.1830_6.peg

2. riboflavin synthase (RBFSa), EC 2.5.1.9
   4-(1-D-Ribitylamino)-5-aminouracil + 3,4-dihydroxy-2-butanone 4-phosphate → 6,7-Dimethyl-8-(1-D-ribityl)lumazine + 2 H2O + phosphate  (cytosol)
   Genes: 546342.4.1829_8.peg

3. riboflavin synthase (RBFSb), EC 2.5.1.9
   2 6,7-Dimethyl-8-(1-D-ribityl)lumazine → 4-(1-D-Ribitylamino)-5-aminouracil + Riboflavin  (cytosol)
   Genes: 546342.4.1831_10.peg

4. Riboflavin Kinase (RBFK), EC 2.7.1.26
   ATP + Riboflavin → ADP + FMN + H+  (cytosol)
   Genes: 546342.4.1295_19_17.peg

5. FMN Adenylyltransferase (FMNAT), EC 2.7.7.2
   ATP + FMN + H+ → FAD + Diphosphate  (cytosol)
   Genes: 546342.4.1295_19_17.peg

6. FMN reductase (FMNRx), EC 1.5.1.29
   FMN + H+ + NADH → Reduced FMN + NAD+  (cytosol)
   Genes: SAA6008_RS01625

7. diaminohydroxyphosphoribosylaminopryrimidine deaminase (25drapp) (DHPPDA2), EC 3.5.4.26
   2,5-Diamino-6-(ribosylamino)-4-(3H)-pyrimidinone 5-phosphate + H2O + H+ → 5-Amino-6-(5-phosphoribosylamino)uracil + Ammonium  (cytosol)
   Genes: 546342.4.1832_2_5.peg

8. 5-amino-6-(5-phosphoribosylamino)uracil reductase (APRAUR), EC 1.1.1.193
   5-Amino-6-(5-phosphoribosylamino)uracil + H+ + NADPH → 5-Amino-6-(5-phosphoribitylamino)uracil + NADP+  (cytosol)
   Genes: 546342.4.1832_2_5.peg

9. pyrimidine phosphatase (PMDPHT), EC 3.1.3.-
   5-Amino-6-(5-phosphoribitylamino)uracil + H2O → 4-(1-D-Ribitylamino)-5-aminouracil + phosphate  (cytosol)
   Genes: 546342.4.977.peg

10. Ferroxidase (FERO), EC 1.16.3.1
   4 Fe2+ + 4 H+ + O2 → 4 Fe3+ + 2 H2O  (cytosol)
   Genes: SAA6008_RS11755

11. GTP cyclohydrolase II (GTPCII), EC 3.5.4.25
   GTP + 3 H2O → 2,5-Diamino-6-hydroxy-4-(5-phosphoribosylamino)-pyrimidine + Formate + 2 H+ + Diphosphate  (cytosol)
   Genes: 546342.4.1830_6.peg

12. diaminohydroxyphosphoribosylaminopyrimidine deaminase (DHPPDA), EC 3.5.4.26
   2,5-Diamino-6-hydroxy-4-(5-phosphoribosylamino)-pyrimidine + H2O + H+ → 5-Amino-6-(5-phosphoribosylamino)uracil + Ammonium  (cytosol)
   Genes: SAA6008_RS09220 and SAA6008_RS09220

13. GTP diphosphokinase (GTPDPK), EC 2.7.6.5
   ATP + GTP → AMP + Guanosine 3-diphosphate 5-triphosphate + H+  (cytosol)
   Genes: SAA6008_RS08465 or (SAA6008_RS13895 or SAA6008_RS05055)

14. 5-Nucleotidase (dTMP) (NTD5_a), EC 3.1.3.35, 3.1.3.5, 3.1.3.89
   H2O + NMN → phosphate + N-Ribosylnicotinamide  (cytosol)
   Genes: SAA6008_RS00125